AGORA2 Escherichia coli KTE109: Aminosugar metabolism
Organism: Escherichia coli KTE109
18 reactions and 31 genes.

1. N-Acetylneuraminate lyase (ACNML), EC 4.1.3.3
   N-acetylneuraminate → N-acetyl-D-mannosamine + Pyruvate  (cytosol)
   Genes: (WP_000224714.1 or WIA_RS06025) or (WIA_RS06025 or WP_000224714.1)

2. N-Acetyl-D-Mannosamine Kinase (AMANK), EC 2.7.1.60
   N-acetyl-D-mannosamine + ATP → N-acetyl-D-mannosamine 6-phosphate(2-) + ADP + proton  (cytosol)
   Genes: WIA_RS06040 or WP_000209056.1

3. N-acetylmannosamine 6-phosphate epimerase (AMANAPEr), EC 5.1.3.9
   N-acetyl-D-mannosamine 6-phosphate(2-) ⇌ N-acetyl-D-glucosamine 6-phosphate(2-)  (cytosol)
   Genes: WIA_RS06035 or WP_001314186.1

4. Phosphoacetylglucosamine Mutase (ACGAMPM), EC 5.4.2.3
   N-acetyl-D-glucosamine 6-phosphate(2-) ⇌ N-Acetyl-D-glucosamine 1-phosphate  (cytosol)
   Genes: WP_000090646.1 or WP_000816471.1 or WIA_RS21455

5. UDP-N-Acetylglucosamine Diphosphorylase (UAGDP), EC 2.7.7.23
   N-Acetyl-D-glucosamine 1-phosphate + proton + UTP → Diphosphate + UDP-N-acetyl-alpha-D-glucosamine(2-)  (cytosol)
   Genes: 1169375.3.3891_5_4.peg

6. UDP-N-acetylglucosamine 2-epimerase (UAG2E), EC 5.1.3.14
   UDP-N-acetyl-alpha-D-glucosamine(2-) ⇌ UDP-N-acetyl-D-mannosamine  (cytosol)
   Genes: WIA_RS03070 or WP_000866670.1

7. UDP-N-acetyl-D-mannosamine oxidoreductase (UACMAMO), EC 1.1.1.336
   Water + 2 Nicotinamide adenine dinucleotide + UDP-N-acetyl-D-mannosamine → 3 proton + 2 Nicotinamide adenine dinucleotide - reduced + UDP-N-acetyl-D-mannosaminouronate  (cytosol)
   Genes: WIA_RS03065 or WP_000006615.1

8. UDP-N-acetyl-D-glucosamine 2-epimerase (Hydrolysis) (UAG2EMA), EC 3.2.1.183, 5.1.3.14, 5.1.3.7
   Water + UDP-N-acetyl-alpha-D-glucosamine(2-) ⇌ N-acetyl-D-mannosamine + proton + UDP  (cytosol)
   Genes: WP_000866670.1 or WIA_RS03070

9. N-Acetyl-D-mannosamine 6-phosphate hydrolase (AMAPH)
   N-acetyl-D-mannosamine + hydrogenphosphate ⇌ N-acetyl-D-mannosamine 6-phosphate(2-) + Water  (cytosol)
   Genes: WP_001298457.1

10. UDP-N-Acetylglucosamine 4-Epimerase (UAG4E), EC 5.1.3.7
   UDP-N-acetyl-alpha-D-glucosamine(2-) ⇌ UDP-N-acetyl-D-galactosamine(2-)  (cytosol)
   Genes: WIA_RS17830 or (WIA_RS17830 or WP_001265443.1)

11. UDP-N-acetylglucosamine acyltransferase (UAGAAT), EC 2.3.1.129
   (R)-3-Hydroxytetradecanoyl-[acyl-carrier protein] + UDP-N-acetyl-alpha-D-glucosamine(2-) ⇌ acyl carrier protein + UDP-3-O-(3-hydroxytetradecanoyl)-N-acetylglucosamine  (cytosol)
   Genes: WIA_RS20470 or WP_000565966.1

12. UDP-N-acetylglucosamine 1-carboxyvinyltransferase (EC 2.5.1.7) (UAGCVT_r)
   Phosphoenolpyruvate + UDP-N-acetyl-alpha-D-glucosamine(2-) ⇌ hydrogenphosphate + UDP-N-acetyl-3-O-(1-carboxyvinyl)-D-glucosamine  (cytosol)
   Genes: WIA_RS06170 or WP_000357259.1

13. N-Acetylglucosamine-6-Phosphate Deacetylase (AGDC), EC 3.5.1.25
   N-acetyl-D-glucosamine 6-phosphate(2-) + Water → Acetate + D-Glucosamine 6-phosphate  (cytosol)
   Genes: WP_001334327.1 or WP_001608095.1 or WIA_RS18215

14. Glucosamine-6-Phosphate Deaminase (G6PDA), EC 3.5.99.6
   D-Glucosamine 6-phosphate + Water → D-Fructose 6-phosphate + Ammonium  (cytosol)
   Genes: WIA_RS18210 or WP_001237072.1 or WP_000766874.1

15. Glutamine-Fructose-6-Phosphate Transaminase (GF6PTA), EC 2.6.1.16
   D-Fructose 6-phosphate + L-glutamine → D-Glucosamine 6-phosphate + L-glutamate  (cytosol)
   Genes: 1169375.3.3890.peg

16. UDPglucosamine 4-epimerase (G4E)
   UDP-glucosamine ⇌ UDP-galactosamine  (cytosol)
   Genes: WIA_RS17830 or WP_001265443.1

17. Galactosamine-6-phosphate deaminase (GALAM6PDA)
   D-galactosamine-6-phosphate + Water → Ammonium + D-Tagatose 6-phosphate  (cytosol)
   Genes: WP_001608541.1

18. Hexokinase (D-Glucosamine:ATP) (HEX10), EC 2.7.1.1, 2.7.1.8
   ATP + D-Glucosamine → ADP + D-Glucosamine 6-phosphate + proton  (cytosol)
   Genes: WP_001207098.1 or WIA_RS11000